One subsystem of TBepi2754_SEED_model (joshamilton/Hamilton_acI_2017), a genome-scale metabolic model of an organism or community that the file does not name: 10 reactions and 6 genes.
The model file names no subsystems; reactions are grouped by the subsystem or pathway that their identifiers have in BiGG, VMH, KEGG or MetaCyc, so a group may be only a fragment of its pathway.

reaction | equation | compartment | EC | gene rule | PMID
GTP 7,8-8,9-dihydrolase | H2O + GTP -> Formamidopyrimidine nucleoside triphosphate | cytosol_0 | 3.5.4.16 | TBepi2754_CDS_2546 | -
Formamidopyrimidine nucleoside triphosphate 7,8-8,9-dihydrolase | H2O + Formamidopyrimidine nucleoside triphosphate <-> H+ + 2,5-Diaminopyrimidine nucleoside triphosphate + Formate | cytosol_0 | 3.5.4.16 | TBepi2754_CDS_2546 | -
GTP 7,8-8,9-dihydrolase | 2,5-Diaminopyrimidine nucleoside triphosphate <-> 2,5-Diamino-6-(5'-triphosphoryl-3',4'-trihydroxy-2'-oxopentyl)- amino-4-oxopyrimidine | cytosol_0 | 6.-.-.- | TBepi2754_CDS_2546 | -
2-Amino-4-hydroxy-6-(erythro-1,2,3-trihydroxypropyl) | 2,5-Diamino-6-(5'-triphosphoryl-3',4'-trihydroxy-2'-oxopentyl)- amino-4-oxopyrimidine -> H2O + 7,8-Dihydroneopterin 3'-triphosphate | cytosol_0 | 3.5.4.16 | TBepi2754_CDS_2546 | -
2-Amino-4-hydroxy-6-hydroxymethyl-7,8-dihydropteridine:4- | 6-hydroxymethyl dihydropterin + ABEE <-> Dihydropteroate + H2O | cytosol_0 | 2.5.1.15 | TBepi2754_CDS_2547 | -
7,8-dihydropteroate:L-glutamate ligase (ADP-forming) | Dihydropteroate + ATP + L-Glutamate -> H+ + Dihydrofolate + Phosphate + ADP | cytosol_0 | 6.3.2.17 | TBepi2754_CDS_2317 and TBepi2754_CDS_2317 | -
ATP:2-amino-4-hydroxy-6-hydroxymethyl-7,8-dihydropteridine | 6-hydroxymethyl dihydropterin + ATP <-> AMP + 2-Amino-4-hydroxy-6-hydroxymethyl-7-8-dihydropteridinediphosphate | cytosol_0 | 2.7.6.3 | TBepi2754_CDS_2549 | -
2-Amino-4-hydroxy-6-hydroxymethyl-7,8-dihydropteridine- | 2-Amino-4-hydroxy-6-hydroxymethyl-7-8-dihydropteridinediphosphate + ABEE -> Dihydropteroate + PPi | cytosol_0 | 2.5.1.15 | TBepi2754_CDS_2547 | -
chorismate:L-glutamine aminotransferase | L-Glutamine + Chorismate <-> ADC + L-Glutamate | cytosol_0 | 2.6.1.85 | TBepi2754_CDS_2291 or TBepi2754_CDS_1751 or TBepi2754_CDS_1751 | -
Tetrahydrofolate:L-glutamate gamma-ligase (ADP-forming) | ATP + Tetrahydrofolate + L-Glutamate -> H+ + Phosphate + THF-L-glutamate + ADP | cytosol_0 | 6.3.2.17 | TBepi2754_CDS_2317 and TBepi2754_CDS_2317 | -

Subsystem: Folate biosynthesis